One subsystem of Path2Models BMID000000142670, a genome-scale metabolic model of Blattabacterium sp. (Blaberus giganteus): 6 reactions and 4 genes.
The model assigns no subsystems; reactions are grouped by the KEGG pathway of their KEGG reaction, so a group may be only a fragment of its pathway. Arrows are two-way because the pipeline did not curate directions.

1. D-mannose 6-phosphate 1,6-phosphomutase, EC 5.4.2.8
   alpha-D-mannose 1-phosphate(2-) <-> D-mannopyranose 6-phosphate(2-)  (intracellular)
   Genes: BGIGA_469
   KEGG R01818

2. Phosphoenolpyruvate:UDP-N-acetyl-D-glucosamine 1-carboxyvinyl-transferase, EC 2.5.1.7
   UDP-N-acetyl-alpha-D-glucosamine(2-) + phosphoenolpyruvate <-> UDP-N-acetyl-3-O-(1-carboxylatovinyl)-alpha-D-glucosamine + phosphate  (intracellular)
   Genes: BGIGA_491
   KEGG R00660

3. UDP-N-acetylmuramate:NADP+ oxidoreductase, EC 1.1.1.158
   H(+) + NADH(2-) + UDP-N-acetyl-3-O-(1-carboxylatovinyl)-alpha-D-glucosamine <-> UDP-N-acetyl-alpha-D-muramate + NAD(+)  (intracellular)
   Genes: BGIGA_259
   KEGG R03191

4. UDP-N-acetylmuramate:NADP+ oxidoreductase, EC 1.1.1.158
   H(+) + UDP-N-acetyl-3-O-(1-carboxylatovinyl)-alpha-D-glucosamine + NADPH <-> NADP(+) + UDP-N-acetyl-alpha-D-muramate  (intracellular)
   Genes: BGIGA_259
   KEGG R03192

5. L-glutamine:D-fructose-6-phosphate isomerase (deaminating), EC 2.6.1.16
   L-glutamine zwitterion + beta-D-fructofuranose 6-phosphate(2-) <-> 2-ammonio-2-deoxy-D-glucopyranose 6-phosphate(1-) + L-glutamate  (intracellular)
   Genes: BGIGA_345
   KEGG R00768

6. D-glucosamine-6-phosphate aminohydrolase (ketol isomerizing), EC 3.5.99.6
   H2O + 2-ammonio-2-deoxy-D-glucopyranose 6-phosphate(1-) <-> NH4(+) + beta-D-fructofuranose 6-phosphate(2-)  (intracellular)
   Genes: BGIGA_345
   KEGG R00765

Genes: BGIGA_469, BGIGA_345, BGIGA_491, BGIGA_259

Subsystem: Amino sugar and nucleotide sugar metabolism